YL45 (AGStecher/OMM12-Resource): N10-formyl-tetrahydrofolate biosynthesis
Organism: Turicimonas muris
15 reactions and 5 genes.

1. 5-Methyltetrahydrofolate:L-homocysteine S-methyltransferase (rxn00693_c0), EC 2.1.1.13
   Homocysteine + 5-Methyltetrahydrofolate → L-Methionine + Tetrahydrofolate  (cytosol)

2. 5,6,7,8-Tetrahydrofolate:NAD+ oxidoreductase (rxn00684_c0), EC 1.5.1.3, 1.5.1.4
   NAD + Tetrahydrofolate ⇌ H+ + NADH + Dihydrofolate  (cytosol)
   Genes: QQQ97949_1

3. 5,6,7,8-Tetrahydrofolate:NADP+ oxidoreductase (rxn00686_c0), EC 1.5.1.3, 1.5.1.4
   NADP + Tetrahydrofolate ⇌ H+ + NADPH + Dihydrofolate  (cytosol)
   Genes: QQQ97949_1

4. Dihydrofolate:NAD+ oxidoreductase (rxn01601_c0), EC 1.5.1.3, 1.5.1.4
   NAD + Dihydrofolate ⇌ H+ + NADH + Folate  (cytosol)
   Genes: QQQ97949_1

5. Dihydrofolate:NADP+ oxidoreductase (rxn01602_c0), EC 1.5.1.3, 1.5.1.4
   H+ + NADPH + Folate → NADP + Dihydrofolate  (cytosol)
   Genes: QQQ97949_1

6. 5,6,7,8-tetrahydrofolate:NADP+ oxidoreductase (rxn12649_c0), EC 1.5.1.3, 1.5.1.4
   2 H+ + 2 NADPH + Folate → 2 NADP + Tetrahydrofolate  (cytosol)
   Genes: QQQ97949_1

7. 5,10-Methylenetetrahydrofolate:glycine hydroxymethyltransferase (rxn00692_c0), EC 2.1.2.1
   H2O + Glycine + 5-10-Methylenetetrahydrofolate ⇌ L-Serine + Tetrahydrofolate  (cytosol)
   Genes: QQQ95961_1

8. 5,10-methylenetetrahydromethanopterin:glycine hydroxymethyltransferase (rxn15964_c0), EC 2.1.2.1
   L-Serine + H4MPT → H2O + Glycine + 5,10-Methylenetetrahydromethanopterin  (cytosol)
   Genes: QQQ95961_1 Closed in the default model.

9. TMDSf (rxn11007_c0), EC 2.1.1.45
   5-10-Methylenetetrahydrofolate + dUMP + FMNH2 ⇌ H+ + FMN + Tetrahydrofolate + dTMP  (cytosol)
   Genes: QQQ96960_1

10. 5,6,7,8-Tetrahydrofolate:NAD+ oxidoreductase (rxn14120_c0), EC 1.5.1.3, 1.5.1.4
   2 H+ + 2 NADH + Folate → 2 NAD + Tetrahydrofolate  (cytosol)
   Genes: QQQ97949_1

11. 5,10-methylenetetrahydrofolate:NADP+ oxidoreductase (rxn00907_c0), EC 1.5.1.5
   NADP + 5-10-Methylenetetrahydrofolate ⇌ NADPH + 5-10-Methenyltetrahydrofolate  (cytosol)
   Genes: QQQ97099_1

12. 5,10-Methenyltetrahydrofolate 5-hydrolase(decyclizing) (rxn01211_c0), EC 3.5.4.9
   H2O + 5-10-Methenyltetrahydrofolate ⇌ H+ + 10-Formyltetrahydrofolate  (cytosol)
   Genes: QQQ97099_1

13. 5,10-Methylenetetrahydrofolate:dUMP C-methyltransferase (rxn01520_c0), EC 2.1.1.45
   5-10-Methylenetetrahydrofolate + dUMP → Dihydrofolate + dTMP  (cytosol)
   Genes: QQQ96960_1

14. 5-Formyltetrahydrofolate cyclo-ligase (ADP-forming) (rxn01653_c0), EC 6.3.3.2
   ATP + 5-Formyltetrahydrofolate → Phosphate + ADP + 5-10-Methenyltetrahydrofolate  (cytosol)
   Genes: QQQ97797_1

15. 5-methyltetrahydropteroyltri-L-glutamate:L-selenohomocysteine Se-methyltransferase (rxn16206_c0), EC 2.1.1.13
   5-Methyltetrahydropteroyltri-L-glutamate + Selenohomocysteine ⇌ Tetrahydropteroyltri-L-glutamate + Selenomethionine  (cytosol)